One subsystem of Lactobacillus parabuchneri strain FAM23163 (Tjmoutinho/Lactobacillus), a genome-scale metabolic model of Lentilactobacillus parabuchneri: 7 reactions and 6 genes.
The model file names no subsystems; reactions are grouped by the subsystem or pathway that their identifiers have in BiGG, VMH, KEGG or MetaCyc, so a group may be only a fragment of its pathway.

1. D-erythrose 4-phosphate:NAD+ oxidoreductase, EC 1.2.1.72
   H2O + NAD + D-Erythrose4-phosphate → NADH + 2 H+ + 4-Phosphoerythronate  (cytosol)
   Genes: 152331_._29_._peg_._1147 or 152331_._29_._peg_._1851

2. ATP:pyridoxal 5'-phosphotransferase, EC 2.7.1.35
   ATP + Pyridoxal ⇌ ADP + Pyridoxal phosphate + H+  (cytosol)
   Genes: 152331_._29_._peg_._1757 or 152331_._29_._peg_._923

3. O-Phospho-4-hydroxy-L-threonine phospho-lyase (adding water), EC 4.2.3.1
   H2O + 4-(Phosphonooxy)-threonine → Phosphate + 4-Hydroxy-L-threonine  (cytosol)
   Genes: 152331_._29_._peg_._924

4. ATP:pyridoxine 5'-phosphotransferase, EC 2.7.1.-, 2.7.1.35
   ATP + Pyridoxol ⇌ ADP + H+ + Pyridoxine phosphate  (cytosol)
   Genes: 152331_._29_._peg_._1757 or 152331_._29_._peg_._923

5. ATP:pyridoxal 5'-phosphotransferase, EC 2.7.1.35
   ATP + PM ⇌ ADP + H+ + Pyridoxamine phosphate  (cytosol)
   Genes: 152331_._29_._peg_._1757 or 152331_._29_._peg_._923

6. O-Phospho-4-hydroxy-L-threonine:2-oxoglutarate aminotransferase, EC 2.6.1.52
   2-Oxoglutarate + 4-(Phosphonooxy)-threonine ⇌ L-Glutamate + 2-Oxo-3-hydroxy-4-phosphobutanoate  (cytosol)
   Genes: 152331_._29_._peg_._548

7. Pyridoxal 5-phosphate synthase
   L-Glutamine + Glyceraldehyde3-phosphate + D-Ribulose5-phosphate → 3 H2O + Phosphate + Pyridoxal phosphate + L-Glutamate + H+  (cytosol)

Subsystem: Vitamin B6 metabolism